EMBL GEMs Staphylococcus saprophyticus subsp saprophyticus ATCC 15305: Arginine and proline metabolism
Organism: Staphylococcus saprophyticus subsp saprophyticus ATCC 15305
20 reactions and 21 genes.
The model file names no subsystems; reactions are grouped by the subsystem or pathway that their identifiers have in BiGG, VMH, KEGG or MetaCyc, so a group may be only a fragment of its pathway.

1. 4-aminobutyrate transaminase, EC 2.6.1.19
   4-Aminobutanoate + 2-Oxoglutarate => L-Glutamate + Succinic semialdehyde  (cytosol)
   Genes: WP_011302182.1 or WP_011302330.1

2. N-acetylglutamate synthase, EC 2.3.1.1
   Acetyl-CoA + L-Glutamate => N-Acetyl-L-glutamate + CoA + H+  (cytosol)
   Genes: WP_011302213.1

3. Acetylglutamate kinase, EC 2.7.2.8
   N-Acetyl-L-glutamate + ATP => N-Acetyl-L-glutamyl 5-phosphate + ADP  (cytosol)
   Genes: WP_011302214.1

4. N-acetyl-g-glutamyl-phosphate reductase, EC 1.2.1.38
   N-Acetyl-L-glutamate 5-semialdehyde + NADP+ + Phosphate <=> N-Acetyl-L-glutamyl 5-phosphate + H+ + NADPH  (cytosol)
   Genes: WP_002482167.1

5. Acetylornithine transaminase, EC 2.6.1.11
   N2-Acetyl-L-ornithine + 2-Oxoglutarate <=> N-Acetyl-L-glutamate 5-semialdehyde + L-Glutamate  (cytosol)
   Genes: WP_011302212.1

6. Succinate-semialdehyde dehydrogenase (NADP), EC 1.2.1.79
   H2O + NADP+ + Succinic semialdehyde => 2 H+ + NADPH + Succinate  (cytosol)
   Genes: WP_002482140.1 or WP_011302667.1

7. Acetylornithine deacetylase, EC 3.5.1.16
   N2-Acetyl-L-ornithine + H2O => Acetate + Ornithine  (cytosol)

8. Ornithine carbamoyltransferase, EC 2.1.3.3
   Carbamoyl phosphate + Ornithine <=> L-Citrulline + H+ + Phosphate  (cytosol)
   Genes: WP_011302223.1

9. Argininosuccinate synthase, EC 6.3.4.5
   L-Aspartate + ATP + L-Citrulline => AMP + N(omega)-(L-Arginino)succinate + H+ + Diphosphate  (cytosol)
   Genes: WP_011303509.1

10. Argininosuccinate lyase, EC 4.3.2.1
   N(omega)-(L-Arginino)succinate <=> L-Arginine + Fumarate  (cytosol)
   Genes: WP_011303510.1

11. Arginine decarboxylase, EC 4.1.1.19
   L-Arginine + H+ => Agmatine + CO2  (cytosol)
   Genes: WP_011303883.1

12. Agmatinase, EC 3.5.3.11
   Agmatine + H2O => Putrescine + Urea  (cytosol)
   Genes: WP_011302633.1 or WP_011303806.1

13. Ornithine cyclodeaminase, EC 4.3.1.12
   Ornithine => Ammonium + L-Proline  (cytosol)
   Genes: WP_011303826.1

14. Proline dehydrogenase, EC 1.5.99.8
   FAD + L-Proline => 1-Pyrroline-5-carboxylate + FADH2 + H+  (cytosol)
   Genes: WP_011302851.1

15. 1-pyrroline-5-carboxylate dehydrogenase, EC 1.5.1.12
   1-Pyrroline-5-carboxylate + 2 H2O + NAD+ => L-Glutamate + H+ + NADH  (cytosol)
   Genes: WP_011302292.1

16. Pyrroline-5-carboxylate reductase, EC 1.5.1.2
   1-Pyrroline-5-carboxylate + 2 H+ + NADPH => NADP+ + L-Proline  (cytosol)
   Genes: WP_011303054.1

17. Ornithine Decarboxylase, EC 4.1.1.17
   H+ + Ornithine => CO2 + Putrescine  (cytosol)
   Genes: WP_011303883.1

18. Ornithine transaminase, EC 2.6.1.13
   2-Oxoglutarate + Ornithine => L-Glutamate + L-Glutamate 5-semialdehyde  (cytosol)
   Genes: WP_002483795.1

19. L-glutamate 5-semialdehyde dehydratase (spontaneous)
   L-Glutamate 5-semialdehyde => 1-Pyrroline-5-carboxylate + H+ + H2O  (cytosol)
   Genes: none (spontaneous)

20. Carbamoyl-phosphate synthase (glutamine-hydrolysing), EC 6.3.5.5
   2 ATP + L-Glutamine + H2O + Bicarbonate => 2 ADP + Carbamoyl phosphate + L-Glutamate + 2 H+ + Phosphate  (cytosol)
   Genes: WP_011303311.1 and WP_011303312.1

Genes: WP_011302182.1, WP_011302330.1, WP_011302214.1, WP_011302213.1, WP_011302212.1, WP_011302633.1, WP_011303806.1, WP_002482167.1, WP_011303883.1, WP_011303510.1, WP_011303509.1, WP_011303311.1, WP_011303312.1, WP_011302223.1, WP_011303826.1, WP_002483795.1, WP_011302292.1, WP_011303054.1, WP_011302851.1, WP_002482140.1, WP_011302667.1